One subsystem of SRR9205699.asm1 (Gibbons-Lab/2021_microbiome_course_data), a genome-scale metabolic model of an organism or community that the file does not name: 23 reactions and 26 genes.
The model file names no subsystems; reactions are grouped by the subsystem or pathway that their identifiers have in BiGG, VMH, KEGG or MetaCyc, so a group may be only a fragment of its pathway.

- ATP [cytosol] + Calcium [extracellular space] + H2O [cytosol] => ADP [cytosol] + Calcium [cytosol] + H+ [cytosol] + Phosphate [cytosol]. Calcium transport via ABC system (EC 3.6.3.8), encoded by k141_1_181. Rhea 18105, 18106; MetaNetX MNXR96434.
- 2 H+ [cytosol] + 0.5 O2 [cytosol] + Ubiquinol-8 [cytosol] => H2O [cytosol] + 2 H+ [extracellular space] + Ubiquinone-8 [cytosol]. Cytochrome oxidase bd (ubiquinol-8: 2 protons), encoded by k141_1_112 or k141_34_70. MetaNetX MNXR97031.
- 2 H+ [cytosol] + 0.5 O2 [cytosol] + Ubiquinol-8 [cytosol] => H2O [cytosol] + 2 H+ [periplasm] + Ubiquinone-8 [cytosol]. Cytochrome oxidase bd (ubiquinol-8: 2 protons) (periplasm), encoded by k141_1_112 or (k141_1_112 and k141_1_113). MetaNetX MNXR97031.
- Glycerol 3-phosphate + Ubiquinone-8 => Dihydroxyacetone phosphate + Ubiquinol-8 in the cytosol. Glycerol-3-phosphate dehydrogenase (ubiquinone-8), encoded by k141_45_75. Rhea 28751, 28752; MetaNetX MNXR99880.
- Hydrogen [cytosol] + 2 H+ [cytosol] + Ubiquinone-8 [cytosol] => 2 H+ [periplasm] + Ubiquinol-8 [cytosol]. Hydrogenase (ubiquinone-8: 2 protons) (periplasm), encoded by k141_42_457. Rhea 29059, 29060; MetaNetX MNXR100753.
- L-Lactate + Ubiquinone-8 => Pyruvate + Ubiquinol-8 in the cytosol. L-Lactate dehydrogenase (ubiquinone) (EC 1.1.2.3), encoded by k141_22_24 and k141_22_25. MetaNetX MNXR101273.
- 4 H+ [cytosol] + NADH [cytosol] + Ubiquinone-8 [cytosol] => 3 H+ [periplasm] + NAD+ [cytosol] + Ubiquinol-8 [cytosol]. NADH dehydrogenase (ubiquinone-8 & 3 protons) (periplasm) (EC 1.6.5.3), encoded by (k141_42_456 and k141_42_457 and k141_42_459 and k141_42_462 and k141_42_463 and k141_42_465) or (k141_42_456 and k141_42_457 and k141_42_458 and k141_42_459 and k141_42_461 and k141_42_462 and k141_42_463) or (k141_42_456 and k141_42_457 and k141_42_458 and k141_42_459 and k141_42_461 and k141_42_462 and k141_42_463 and k141_42_465). MetaNetX MNXR101864.
- 2-Demethylmenaquinone 8 [cytosol] + 4 H+ [cytosol] + NADH [cytosol] => 2-Demethylmenaquinol 8 [cytosol] + 3 H+ [periplasm] + NAD+ [cytosol]. NADH dehydrogenase (demethylmenaquinone-8 & 3 protons) (periplasm) (EC 1.6.5.3), encoded by (k141_42_456 and k141_42_457 and k141_42_458 and k141_42_459 and k141_42_461 and k141_42_462 and k141_42_463) or (k141_42_456 and k141_42_457 and k141_42_458 and k141_42_459 and k141_42_461 and k141_42_462 and k141_42_463 and k141_42_465). MetaNetX MNXR101866.
- H+ + NADH + Ubiquinone-8 => NAD+ + Ubiquinol-8 in the cytosol. NADH dehydrogenase (ubiquinone-8 ), encoded by k141_42_465 or (k141_42_457 and k141_42_458 and k141_42_459 and k141_42_461 and k141_42_462 and k141_42_463 and k141_42_464). Rhea 29107, 29108; MetaNetX MNXR101872.
- 2-Demethylmenaquinone 8 + H+ + NADH => 2-Demethylmenaquinol 8 + NAD+ in the cytosol. NADH dehydrogenase (demethylmenaquinone-8 & 0 protons), encoded by (k141_42_456 and k141_42_457 and k141_42_458 and k141_42_459 and k141_42_463) or (k141_42_457 and k141_42_458 and k141_42_459 and k141_42_461 and k141_42_462 and k141_42_463 and k141_42_464). Rhea 30507, 30508; MetaNetX MNXR101876.
- NAD+ + NADPH => NADH + NADP+ in the cytosol. NAD transhydrogenase (EC 1.6.1.1, 1.6.1.2, 1.6.1.3), encoded by k141_47_24. Rhea 11692, 11693; KEGG R00112; MetaNetX MNXR101898.
- 2 O2 + Ubiquinol-8 => 2 H+ + 2 Superoxide anion + Ubiquinone-8 in the cytosol. Quinol monooxygenase (Ubiquinol-8), no gene assigned. Rhea 29175, 29176; MetaNetX MNXR103392.
- FADH2 + Ubiquinone-8 => FAD + Ubiquinol-8 in the cytosol. Succinate dehyrdogenase, encoded by k141_34_155. MetaNetX MNXR104630.
- Ubiquinone-8 + Succinate => Fumarate + Ubiquinol-8 in the cytosol. Succinate dehydrogenase (irreversible), encoded by k141_42_375 or (k141_1_73 and k141_42_375). Rhea 29187, 29188; MetaNetX MNXR99641.
- 2 H+ [periplasm] + NADH [cytosol] + NADP+ [cytosol] => 2 H+ [cytosol] + NAD+ [cytosol] + NADPH [cytosol]. NAD(P) transhydrogenase (periplasm) (EC 1.6.1.1), encoded by k141_47_24. MetaNetX MNXR104805.
- H+ + NADPH + Oxidized thioredoxin => NADP+ + Reduced thioredoxin in the cytosol. Thioredoxin reductase (NADPH) (EC 1.6.4.5, 1.8.1.9), encoded by k141_34_197 or k141_42_120 or k141_42_336 or k141_47_217 or (k141_42_336 and k141_47_217). KEGG R02016; MetaNetX MNXR104766.
- 2 H+ [cytosol] + Menaquinol 8 [cytosol] + 0.5 O2 [cytosol] => H2O [cytosol] + 2 H+ [periplasm] + Menaquinone 8 [cytosol]. Cytochrome oxidase bd (menaquinol-8: 2 protons) (periplasm), encoded by (k141_1_112 and k141_1_113) or (k141_14_11 and k141_1_112 and k141_1_113). MetaNetX MNXR97032.
- Glycerol 3-phosphate + Menaquinone 8 => Dihydroxyacetone phosphate + Menaquinol 8 in the cytosol. Glycerol-3-phosphate dehydrogenase (menaquinone-8), encoded by k141_45_75. Rhea 29223, 29224; MetaNetX MNXR99881.
- Menaquinol 8 [cytosol] + Trithionate [periplasm] => 4 H+ [cytosol] + Menaquinone 8 [cytosol] + Sulfite [periplasm] + Thiosulfate [periplasm]. Trithionate Reductase, no gene assigned. MetaNetX MNXR104973.
- L-Lactate + Menaquinone 8 => Menaquinol 8 + Pyruvate in the cytosol. L-Lactate dehydrogenase (menaquinone) (EC 1.1.2.3), encoded by k141_22_24 and k141_22_25. MetaNetX MNXR101275.
- H+ + Menaquinone 8 + NADH => Menaquinol 8 + NAD+ in the cytosol. NADH dehydrogenase (menaquinone-8 & 0 protons), encoded by (k141_42_456 and k141_42_457 and k141_42_458 and k141_42_459 and k141_42_463) or (k141_42_457 and k141_42_458 and k141_42_459 and k141_42_461 and k141_42_462 and k141_42_463 and k141_42_464). Rhea 29243, 29244; MetaNetX MNXR101863.
- 4 H+ [cytosol] + Menaquinone 8 [cytosol] + NADH [cytosol] => 3 H+ [periplasm] + Menaquinol 8 [cytosol] + NAD+ [cytosol]. NADH dehydrogenase (menaquinone-8 & 3 protons) (periplasm) (EC 1.6.5.3), encoded by (k141_42_456 and k141_42_457 and k141_42_458 and k141_42_459 and k141_42_461 and k141_42_462 and k141_42_463) or (k141_42_456 and k141_42_457 and k141_42_458 and k141_42_459 and k141_42_461 and k141_42_462 and k141_42_463 and k141_42_465). MetaNetX MNXR101865.
- H+ + Menaquinone 8 + NADPH => Menaquinol 8 + NADP+ in the cytosol. NADPH Quinone Reductase (Menaquinone-8), encoded by k141_42_473. Rhea 29115, 29116; MetaNetX MNXR101892.

Genes: k141_1_181, k141_1_112, k141_34_70, k141_1_113, k141_14_11, k141_45_75, k141_42_457, k141_22_24, k141_22_25, k141_42_456, k141_42_458, k141_42_459, k141_42_463, k141_42_461, k141_42_462, k141_42_464, k141_42_465, k141_42_473, k141_47_24, k141_34_155, k141_42_375, k141_1_73, k141_34_197, k141_42_120, k141_42_336, k141_47_217

Subsystem: Oxidative Phosphorylation